One subsystem of KBase model GCF_000013285.1, a genome-scale metabolic model of Clostridium perfringens ATCC 13124: 52 reactions and 37 genes.
The model file names no subsystems; reactions are grouped by the subsystem or pathway that their identifiers have in BiGG, VMH, KEGG or MetaCyc, so a group may be only a fragment of its pathway.

1. oligopeptide-transporting ATPase, EC 3.6.3.23, 3.A.1.5.-
   H2O [cytosol] + ATP [cytosol] + L-alanylglycine [extracellular space] -> ADP [cytosol] + Phosphate [cytosol] + H+ [cytosol] + L-alanylglycine [cytosol]
   Genes: CPF_RS12455 or CPF_RS12465 or CPF_RS12460 or (CPF_RS12475 and CPF_RS12390)

2. Dipeptide transport via ABC system (ala-thr), EC 3.A.1.5.-
   H2O [cytosol] + ATP [cytosol] + ala-L-Thr-L [extracellular space] -> ADP [cytosol] + Phosphate [cytosol] + H+ [cytosol] + ala-L-Thr-L [cytosol]
   Genes: CPF_RS12455 or CPF_RS12465 or CPF_RS12460 or (CPF_RS12475 and CPF_RS12390)

3. phosphate ABC transporter permease protein
   PPi [cytosol] + H+ [cytosol] -> PPi [extracellular space] + H+ [extracellular space]
   Genes: CPF_RS02810

4. Dipeptide transport via ABC system (ala-glu), EC 3.A.1.5.-
   H2O [cytosol] + ATP [cytosol] + ala-L-glu-L [extracellular space] -> ADP [cytosol] + Phosphate [cytosol] + H+ [cytosol] + ala-L-glu-L [cytosol]
   Genes: CPF_RS12455 or CPF_RS12465 or CPF_RS12460 or (CPF_RS12475 and CPF_RS12390)

5. salicin transport via PEP:Pyr PTS
   Phosphoenolpyruvate [cytosol] + Salicin [extracellular space] <-> Pyruvate [cytosol] + Salicin-6P [cytosol]
   Genes: CPF_RS13015

6. Branched chain amino acid:H+ symporter (Leucine)
   H+ [extracellular space] + L-Leucine [extracellular space] <-> H+ [cytosol] + L-Leucine [cytosol]
   Genes: CPF_RS01970 and CPF_RS03075 and CPF_RS00265

7. oligopeptide-transporting ATPase, EC 3.6.3.23, 3.A.1.5.-
   H2O [cytosol] + ATP [cytosol] + Cys-Gly [extracellular space] -> ADP [cytosol] + Phosphate [cytosol] + H+ [cytosol] + Cys-Gly [cytosol]
   Genes: CPF_RS12455 or CPF_RS12465 or CPF_RS12460 or (CPF_RS12475 and CPF_RS12390)

8. transport of (r)-3-hydroxybutanoate [extraorganism-cytosol](passive)
   (R)-3-Hydroxybutanoate [extracellular space] <-> (R)-3-Hydroxybutanoate [cytosol]
   Genes: CPF_RS03810

9. oligopeptide-transporting ATPase, EC 3.6.3.23, 3.A.1.5.-
   H2O [cytosol] + ATP [cytosol] + Gly-Met [extracellular space] -> ADP [cytosol] + Phosphate [cytosol] + H+ [cytosol] + Gly-Met [cytosol]
   Genes: CPF_RS12455 or CPF_RS12465 or CPF_RS12460 or (CPF_RS12475 and CPF_RS12390)

10. oligopeptide-transporting ATPase, EC 3.6.3.23, 3.A.1.5.-
   H2O [cytosol] + ATP [cytosol] + ala-L-asp-L [extracellular space] -> ADP [cytosol] + Phosphate [cytosol] + H+ [cytosol] + ala-L-asp-L [cytosol]
   Genes: CPF_RS12455 or CPF_RS12465 or CPF_RS12460 or (CPF_RS12475 and CPF_RS12390)

11. Branched chain amino acid:H+ symporter (Isoleucine)
   H+ [extracellular space] + L-Isoleucine [extracellular space] <-> H+ [cytosol] + L-Isoleucine [cytosol]
   Genes: CPF_RS01970 and CPF_RS00265 and CPF_RS03075

12. melibiose transport in via symport
   H+ [extracellular space] + Melibiose [extracellular space] <-> H+ [cytosol] + Melibiose [cytosol]
   Genes: CPF_RS03790

13. Gly-Phe ABC transporters, EC 3.A.1.5.-
   H2O [cytosol] + ATP [cytosol] + Gly-Phe [extracellular space] -> ADP [cytosol] + Phosphate [cytosol] + H+ [cytosol] + Gly-Phe [cytosol]
   Genes: CPF_RS12455 or CPF_RS12465 or CPF_RS12460 or (CPF_RS12475 and CPF_RS12390)

14. ferrichrome transport via ABC system
   H2O [cytosol] + ATP [cytosol] + Ferrichrome [extracellular space] -> ADP [cytosol] + Phosphate [cytosol] + H+ [cytosol] + Ferrichrome [cytosol]
   Genes: CPF_RS04010

15. Aspartate-H+ symport
   L-Aspartate [extracellular space] + H+ [extracellular space] <-> L-Aspartate [cytosol] + H+ [cytosol]
   Genes: CPF_RS03750

16. L-alanine transport in via proton symport
   L-Alanine [extracellular space] + H+ [extracellular space] <-> L-Alanine [cytosol] + H+ [cytosol]
   Genes: CPF_RS10805

17. Gly-Cys ABC transporters, EC 3.A.1.5.-
   H2O [cytosol] + ATP [cytosol] + Gly-Cys [extracellular space] -> ADP [cytosol] + Phosphate [cytosol] + H+ [cytosol] + Gly-Cys [cytosol]
   Genes: CPF_RS12455 or CPF_RS12465 or CPF_RS12460 or (CPF_RS12475 and CPF_RS12390)

18. oligopeptide-transporting ATPase, EC 3.6.3.23, 3.A.1.5.-
   H2O [cytosol] + ATP [cytosol] + Gly-Gln [extracellular space] -> ADP [cytosol] + Phosphate [cytosol] + H+ [cytosol] + Gly-Gln [cytosol]
   Genes: CPF_RS12455 or CPF_RS12465 or CPF_RS12460 or (CPF_RS12475 and CPF_RS12390)

19. riboflavin transport in via proton symport
   H+ [extracellular space] + Riboflavin [extracellular space] <-> H+ [cytosol] + Riboflavin [cytosol]
   Genes: CPF_RS11820

20. ATP phosphohydrolase (vitamin B12-importing), EC 3.6.3.33
   H2O [cytosol] + ATP [cytosol] + Vitamin B12r [extracellular space] -> ADP [cytosol] + Phosphate [cytosol] + H+ [cytosol] + Vitamin B12r [cytosol]
   Genes: CPF_RS06945 and CPF_RS06340 and CPF_RS06330 and CPF_RS06940 and CPF_RS06950 and CPF_RS06335

21. D-alanine transport via proton symport, EC 2.A.3.1.-
   H+ [extracellular space] + D-Alanine [extracellular space] <-> H+ [cytosol] + D-Alanine [cytosol]
   Genes: CPF_RS10805

22. monosaccharide-transporting ATPase, EC 3.6.3.17
   H2O [cytosol] + ATP [cytosol] + Thyminose [extracellular space] -> ADP [cytosol] + Phosphate [cytosol] + H+ [cytosol] + Thyminose [cytosol]
   Genes: CPF_RS09150 and CPF_RS09140 and CPF_RS09145

23. Inorganic phosphate transporter, EC 2.A.20.-.-
   Phosphate [cytosol] + H+ [cytosol] -> Phosphate [extracellular space] + H+ [extracellular space]
   Genes: CPF_RS02810

24. L-tryptophan transport in via proton symport, EC 2.A.3.1.-
   L-Tryptophan [extracellular space] + H+ [extracellular space] <-> L-Tryptophan [cytosol] + H+ [cytosol]
   Genes: CPF_RS07315

25. Gly-Try ABC transporters, EC 3.A.1.5.-
   H2O [cytosol] + ATP [cytosol] + Gly-Tyr [extracellular space] -> ADP [cytosol] + Phosphate [cytosol] + H+ [cytosol] + Gly-Tyr [cytosol]
   Genes: CPF_RS12455 or CPF_RS12465 or CPF_RS12460 or (CPF_RS12475 and CPF_RS12390)

26. cobalt transport in/out via permease (no H+)
   Co2+ [cytosol] <-> Co2+ [extracellular space]
   Genes: CPF_RS13505 and CPF_RS06160

27. chlorideion transport out via diffusion
   Cl- [cytosol] <-> Cl- [extracellular space]
   Genes: CPF_RS03300

28. oligopeptide-transporting ATPase, EC 3.6.3.23, 3.A.1.5.-
   H2O [cytosol] + ATP [cytosol] + Ala-Leu [extracellular space] -> ADP [cytosol] + Phosphate [cytosol] + H+ [cytosol] + Ala-Leu [cytosol]
   Genes: CPF_RS12455 or CPF_RS12465 or CPF_RS12460 or (CPF_RS12475 and CPF_RS12390)

29. ethanolamine transport in/out via proton symport, EC 2.A.3.5.-
   H+ [extracellular space] + Aminoethanol [extracellular space] <-> H+ [cytosol] + Aminoethanol [cytosol]
   Genes: CPF_RS04450

30. oligopeptide-transporting ATPase, EC 3.6.3.23
   H2O [cytosol] + ATP [cytosol] + gly-asp-L [extracellular space] -> ADP [cytosol] + Phosphate [cytosol] + H+ [cytosol] + gly-asp-L [cytosol]
   Genes: CPF_RS12455 or CPF_RS12465 or CPF_RS12460 or (CPF_RS12475 and CPF_RS12390)

31. nitrate transport in via proton symport
   H+ [extracellular space] + Nitrate [extracellular space] <-> H+ [cytosol] + Nitrate [cytosol]
   Genes: CPF_RS12480

32. Hypoxanthine ion-coupled transport
   H+ [extracellular space] + HYXN [extracellular space] <-> H+ [cytosol] + HYXN [cytosol]
   Genes: CPF_RS09745 and CPF_RS08875

33. Dipeptide transport via ABC system (gly-pro-L), EC 3.A.1.5.-
   H2O [cytosol] + ATP [cytosol] + gly-pro-L [extracellular space] -> ADP [cytosol] + Phosphate [cytosol] + H+ [cytosol] + gly-pro-L [cytosol]
   Genes: CPF_RS12455 or CPF_RS12465 or CPF_RS12460 or (CPF_RS12475 and CPF_RS12390)

34. sulfate transport in via proton symport, EC 2.A.53.-.-
   Sulfate [extracellular space] + H+ [extracellular space] <-> Sulfate [cytosol] + H+ [cytosol]
   Genes: CPF_RS08405

35. D-ribose transport out via ABC system, EC 3.A.1.2.-
   H2O [cytosol] + ATP [cytosol] + D-Ribose [cytosol] -> ADP [cytosol] + Phosphate [cytosol] + H+ [cytosol] + D-Ribose [extracellular space]
   Genes: CPF_RS09150 and CPF_RS09140 and CPF_RS09145

36. Gly-Leu ABC transporters, EC 3.A.1.5.-
   H2O [cytosol] + ATP [cytosol] + Gly-Leu [extracellular space] -> ADP [cytosol] + Phosphate [cytosol] + H+ [cytosol] + Gly-Leu [cytosol]
   Genes: CPF_RS12455 or CPF_RS12465 or CPF_RS12460 or (CPF_RS12475 and CPF_RS12390)

37. O2 transport via diffusion
   O2 [extracellular space] <-> O2 [cytosol]

38. Vitamin ABC transport
   H2O [cytosol] + ATP [cytosol] + Vitamin B12 [extracellular space] -> ADP [cytosol] + Phosphate [cytosol] + H+ [cytosol] + Vitamin B12 [cytosol]
   Genes: CPF_RS06945 and CPF_RS06340 and CPF_RS06330 and CPF_RS06950 and CPF_RS06940 and CPF_RS06335

39. Dipeptide transport via ABC system (gly-glu)
   H2O [cytosol] + ATP [cytosol] + gly-glu-L [extracellular space] -> ADP [cytosol] + Phosphate [cytosol] + H+ [cytosol] + gly-glu-L [cytosol]
   Genes: CPF_RS12455 or CPF_RS12465 or CPF_RS12460 or (CPF_RS12475 and CPF_RS12390)

40. L-valine transport in via proton symport
   H+ [extracellular space] + L-Valine [extracellular space] <-> H+ [cytosol] + L-Valine [cytosol]
   Genes: CPF_RS01970 and CPF_RS00265 and CPF_RS03075

41. oligopeptide-transporting ATPase, EC 3.6.3.23, 3.A.1.5.-
   H2O [cytosol] + ATP [cytosol] + Ala-Gln [extracellular space] -> ADP [cytosol] + Phosphate [cytosol] + H+ [cytosol] + Ala-Gln [cytosol]
   Genes: CPF_RS12455 or CPF_RS12465 or CPF_RS12460 or (CPF_RS12475 and CPF_RS12390)

42. Uracil permease, EC 2.A.40.-.-
   H+ [extracellular space] + Uracil [extracellular space] <-> H+ [cytosol] + Uracil [cytosol]
   Genes: CPF_RS06930 and CPF_RS08520

43. Dipeptide transport via ABC system (met-ala), EC 3.A.1.5.-
   H2O [cytosol] + ATP [cytosol] + met-L-ala-L [extracellular space] -> ADP [cytosol] + Phosphate [cytosol] + H+ [cytosol] + met-L-ala-L [cytosol]
   Genes: CPF_RS12455 or CPF_RS12465 or CPF_RS12460 or (CPF_RS12475 and CPF_RS12390)

44. Dipeptide transport via ABC system (gly-asn), EC 3.A.1.5.-
   H2O [cytosol] + ATP [cytosol] + gly-asn-L [extracellular space] -> ADP [cytosol] + Phosphate [cytosol] + H+ [cytosol] + gly-asn-L [cytosol]
   Genes: CPF_RS12455 or CPF_RS12465 or CPF_RS12460 or (CPF_RS12475 and CPF_RS12390)

45. oligopeptide-transporting ATPase, EC 3.6.3.23, 3.A.1.5.-
   H2O [cytosol] + ATP [cytosol] + Ala-His [extracellular space] -> ADP [cytosol] + Phosphate [cytosol] + H+ [cytosol] + Ala-His [cytosol]
   Genes: CPF_RS12455 or CPF_RS12465 or CPF_RS12460 or (CPF_RS12475 and CPF_RS12390)

46. CO2 transporter via diffusion
   CO2 [extracellular space] <-> CO2 [cytosol]

47. transport of 4-hydroxybenzyl alcohol [extraorganism-cytosol](passive)
   4-Hydroxy-benzylalcohol [cytosol] -> 4-Hydroxy-benzylalcohol [extracellular space]

48. ammonium transport out via K+ antiport
   NH3 [extracellular space] + K+ [cytosol] -> NH3 [cytosol] + K+ [extracellular space]

49. Copper transport via ABC system
   H2O [cytosol] + ATP [cytosol] + Cu2+ [extracellular space] -> ADP [cytosol] + Phosphate [cytosol] + Cu2+ [cytosol] + H+ [cytosol]
   Genes: CPF_RS02670

50. Copper-transporting ATPase, EC 3.6.3.-, 3.6.3.4, 3.A.3.-.-
   H2O [cytosol] + ATP [cytosol] + Cu2+ [cytosol] -> ADP [cytosol] + Phosphate [cytosol] + Cu2+ [extracellular space] + H+ [cytosol]
   Genes: CPF_RS02670

51. Mg2+-importing ATPase, EC 3.6.3.2, 7.2.2.m
   H2O [cytosol] + ATP [cytosol] + Mg [extracellular space] -> ADP [cytosol] + Phosphate [cytosol] + H+ [cytosol] + Mg [cytosol]

52. magnesium transport in/out via permease (no H+), EC 1.A.35.-.-
   Mg [cytosol] <-> Mg [extracellular space]
   Genes: CPF_RS13505 and CPF_RS06160

Subsystem: Transport